One subsystem of Path2Models BMID000000140303, a genome-scale metabolic model of Coxiella burnetii (strain RSA 493 / Nine Mile phase I): 3 reactions and 1 gene.
The model assigns no subsystems; reactions are grouped by the KEGG pathway of their KEGG reaction, so a group may be only a fragment of its pathway. Arrows are two-way because the pipeline did not curate directions.

reaction | equation | compartment | EC | gene rule | PMID
R05657 | 1-phenanthrol + CH3-R ⇌ L-argininium(1+) + 1-methoxyphenanthrene | intracellular | 2.1.1.- | CBU_0924 | -
R09180 | CH3-R + 1-Hydroxy-6-methoxypyrene ⇌ 1,6-Dimethoxypyrene + L-argininium(1+) | intracellular | 2.1.1.- | CBU_0924 | -
R09177 | H(+) + S-adenosyl-L-homocysteine + 1-Methoxypyrene ⇌ S-adenosyl-L-methionine + 1-Hydroxypyrene | intracellular | 2.1.1.- | CBU_0924 | -

Subsystem: Polycyclic aromatic hydrocarbon degradation